Phenylalanine metabolism in an organism or community that the file does not name
Subsystem of SRR9220429.asm1 (Gibbons-Lab/2021_microbiome_course_data), a genome-scale metabolic model of an organism or community that the file does not name. It holds 4 reactions and 8 genes.
The model file names no subsystems; reactions are grouped by the subsystem or pathway that their identifiers have in BiGG, VMH, KEGG or MetaCyc, so a group may be only a fragment of its pathway.

- H2O + O2 + Phenethylamine -> Hydrogen peroxide + Ammonium + Phenylacetaldehyde in the cytosol. Phenethylamine oxidase (EC 1.4.3.21, 1.4.3.22, 1.4.3.4, 1.4.3.6), encoded by k141_2643_19.
- Hydrogen + O2 + Phenylacetyl-CoA -> 1,2-Dihydroxy-1,2-dihydrophenylacetyl-CoA in the cytosol. Phenylacetyl-CoA oxygenase/reductase, encoded by k141_42_2 and k141_42_3 and k141_42_4 and k141_42_5 and k141_42_6.
- Flavin adenine dinucleotide oxidized + H2O + D-phenylalanine + 2 H+ -> Flavin adenine dinucleotide reduced + Ammonium + Phenylpyruvate in the cytosol. D Amino acid dehydrogenase  phe D, encoded by k141_1008_4.
- O2 + Phenylpyruvate -> 2-Hydroxyphenylacetate + CO2 in the cytosol. Phenylpyruvate:oxygen oxidoreductase (hydroxylating,decarboxylating) (EC 1.13.11.27), encoded by k141_2171_14.

Genes: k141_2643_19, k141_42_2, k141_42_3, k141_42_4, k141_42_5, k141_42_6, k141_1008_4, k141_2171_14